Alanine, aspartate and glutamate metabolism in Schizosaccharomyces pombe (strain 972 / ATCC 24843)
Subsystem of Path2Models BMID000000140858, a genome-scale metabolic model of Schizosaccharomyces pombe (strain 972 / ATCC 24843). It holds 28 reactions and 26 genes.
The model assigns no subsystems; reactions are grouped by the KEGG pathway of their KEGG reaction, so a group may be only a fragment of its pathway. Arrows are two-way because the pipeline did not curate directions.

1. 5-phosphoribosylamine:diphosphate phospho-alpha-D-ribosyltransferase (glutamate-amidating) (MNXR55597_i), EC 2.4.2.14
   H2O + L-glutamine zwitterion + 5-phosphoribosyl diphosphate <=> diphosphate(3-) + 5-phosphonato-D-ribosylaminium(1-) + L-glutamate  (intracellular)
   Genes: ade4 [SPAC4D7_08c]

2. hydrogen-carbonate:L-glutamine amido-ligase (ADP-forming, carbamate-phosphorylating) (MNXR33037_i), EC 6.3.5.5
   H2O + 2 ATP + L-glutamine zwitterion + bicarbonate <=> 2 H(+) + carbamoyl phosphate(2-) + 2 ADP + L-glutamate + phosphate  (intracellular)
   Genes: ura1 [SPAC22G7_06c] or arg4 [SPBC215_08c] or arg5 [SPBC56F2_09c]

3. carbamoyl-phosphate:L-aspartate carbamoyltransferase (MNXR856_i), EC 2.1.3.2
   H(+) + N-carbamoyl-L-aspartate(2-) + phosphate <=> carbamoyl phosphate(2-) + L-aspartate(1-)  (intracellular)
   Genes: ura1 [SPAC22G7_06c]

4. IMP:L-aspartate ligase (GDP-forming) (MNXR54990_i), EC 6.3.4.4
   H(+) + IMP(2-) + L-aspartate(1-) + GTP <=> 2 H(+) + GDP(2-) + N(6)-(1,2-dicarboxylatoethyl)-AMP(4-) + phosphate  (intracellular)
   Genes: ade2 [SPAC144_03]

5. N6-(1,2-dicarboxyethyl)AMP AMP-lyase (fumarate-forming) (MNXR514_i), EC 4.3.2.2
   AMP + fumarate(2-) <=> N(6)-(1,2-dicarboxylatoethyl)-AMP(4-)  (intracellular)
   Genes: ade8 [SPBC14F5_09c]

6. L-aspartate:L-glutamine amido-ligase (AMP-forming) (MNXR33036_i), EC 6.3.5.4
   H2O + ATP + L-glutamine zwitterion + L-aspartate(1-) <=> H(+) + diphosphate(3-) + AMP + L-asparagine zwitterion + L-glutamate  (intracellular)
   Genes: asn1 [SPBC119_10] or SPOM_SPAC186.03 [SPAC186_03] or SPOM_SPAC977.12 [SPAC977_12] or SPOM_SPBPB21E7.09 [SPBPB21E7_09] or SPOM_SPBPB8B6.05C [SPBPB8B6_05c]

7. L-Asparagine amidohydrolase (MNXR842_i), EC 3.5.1.1, 3.5.1.38, 3.5.5.4
   NH4(+) + L-aspartate(1-) <=> L-asparagine zwitterion + H2O  (intracellular)
   Genes: SPOM_SPAC186.03 [SPAC186_03] or SPOM_SPAC977.12 [SPAC977_12] or SPOM_SPBPB21E7.09 [SPBPB21E7_09] or SPOM_SPBPB8B6.05C [SPBPB8B6_05c] or asn1 [SPBC119_10]

8. L-aspartate:ammonia ligase (AMP-forming) (MNXR844_i), EC 6.3.1.1, 6.3.5.4
   H(+) + diphosphate(3-) + AMP + L-asparagine zwitterion <=> NH4(+) + ATP + L-aspartate(1-)  (intracellular)
   Genes: SPOM_SPAC186.03 [SPAC186_03] or SPOM_SPAC977.12 [SPAC977_12] or asn1 [SPBC119_10] or SPOM_SPBPB21E7.09 [SPBPB21E7_09] or SPOM_SPBPB8B6.05C [SPBPB8B6_05c]

9. L-Aspartate:2-oxoglutarate aminotransferase (MNXR32641_i), EC 2.6.1.1
   oxaloacetate + L-glutamate <=> 2-oxoglutarate + L-aspartate(1-)  (intracellular)
   Genes: caa1 [SPAC10F6_13c] or maa1 [SPBC725_01] or alt1 [SPBC582_08]

10. L-Alanine:2-oxoglutarate aminotransferase (MNXR32635_i), EC 2.6.1.2
   pyruvate + L-glutamate <=> 2-oxoglutarate + L-alanine zwitterion  (intracellular)
   Genes: alt1 [SPBC582_08] or caa1 [SPAC10F6_13c] or maa1 [SPBC725_01]

11. L-Glutamate:NADP+ oxidoreductase (transaminating) (MNXR31609_i), EC 1.4.1.13
   H(+) + 2-oxoglutarate + L-glutamine zwitterion + NADPH <=> NADP(+) + 2 L-glutamate  (intracellular)
   Genes: glt1 [SPAPB1E7_07] or gdh2 [SPCC132_04c] or gdh1 [SPCC622_12c]

12. L-glutamate:NAD+ oxidoreductase (transaminating) (MNXR31608_i), EC 1.4.1.14
   H(+) + NADH(2-) + 2-oxoglutarate + L-glutamine zwitterion <=> NAD(+) + 2 L-glutamate  (intracellular)
   Genes: glt1 [SPAPB1E7_07] or gdh2 [SPCC132_04c] or gdh1 [SPCC622_12c]

13. L-glutamate:NAD+ oxidoreductase (deaminating) (MNXR32818_i), EC 1.4.1.2, 1.4.1.3, 1.4.1.4
   H2O + NAD(+) + L-glutamate <=> H(+) + NADH(2-) + NH4(+) + 2-oxoglutarate  (intracellular)
   Genes: gdh2 [SPCC132_04c] or gdh1 [SPCC622_12c] or glt1 [SPAPB1E7_07]

14. L-Glutamate:NADP+ oxidoreductase (deaminating) (MNXR33333_i), EC 1.4.1.13, 1.4.1.2, 1.4.1.3, 1.4.1.4
   H2O + NADP(+) + L-glutamate <=> H(+) + NH4(+) + 2-oxoglutarate + NADPH  (intracellular)
   Genes: gdh1 [SPCC622_12c] or glt1 [SPAPB1E7_07] or gdh2 [SPCC132_04c]

15. 4-aminobutanoate:2-oxoglutarate aminotransferase (MNXR30569_i), EC 2.6.1.19
   4-oxobutanoate + L-glutamate <=> 4-aminobutanoate + 2-oxoglutarate  (intracellular)
   Genes: uga1 [SPAC19D5_07]

16. 4-aminobutyrate transaminase (pyruvate dependent) (MNXR22781_i), EC 2.6.1.-, 2.6.1.96
   4-oxobutanoate + L-alanine zwitterion <=> 4-aminobutanoate + pyruvate  (intracellular)
   Genes: uga1 [SPAC19D5_07]

17. L-Alanine:glyoxylate aminotransferase (MNXR574_i), EC 2.6.1.44
   pyruvate + glycine <=> L-alanine zwitterion + glyoxylate  (intracellular)
   Genes: alt1 [SPBC582_08]

18. L-Alanine:NAD+ oxidoreductase (deaminating) (MNXR621_i), EC 1.4.1.1
   H2O + L-alanine zwitterion + NAD(+) <=> H(+) + NADH(2-) + NH4(+) + pyruvate  (intracellular)
   Genes: alt1 [SPBC582_08]

19. Succinate-semialdehyde:NAD+ oxidoreductase (MNXR4909_i), EC 1.2.1.16, 1.2.1.24
   2 H(+) + NADH(2-) + succinate(2-) <=> 4-oxobutanoate + H2O + NAD(+)  (intracellular)
   Genes: ssd1 [SPAC1002_12c] or ssd2 [SPAC139_05]

20. (S)-1-pyrroline-5-carboxylate:NAD+ oxidoreductase (MNXR32068_i), EC 1.5.1.-, 1.5.1.12
   2 H2O + (S)-1-pyrroline-5-carboxylate + NAD(+) <=> H(+) + NADH(2-) + L-glutamate  (intracellular)
   Genes: put2 [SPBC24C6_04]

21. L-Glutamate:ammonia ligase (ADP-forming) (MNXR32767_i), EC 6.3.1.2
   H(+) + L-glutamine zwitterion + ADP + phosphate <=> NH4(+) + ATP + L-glutamate  (intracellular)
   Genes: gln1 [SPAC23H4_06]

22. (S)-1-pyrroline-5-carboxylate:NADP+ oxidoreductase (MNXR32829_i), EC 1.5.1.12
   2 H2O + (S)-1-pyrroline-5-carboxylate + NADP(+) <=> H(+) + NADPH + L-glutamate  (intracellular)
   Genes: put2 [SPBC24C6_04]

23. L-glutamine:D-fructose-6-phosphate isomerase (deaminating) (MNXR37162_i), EC 2.6.1.16
   L-glutamine zwitterion + beta-D-fructofuranose 6-phosphate(2-) <=> 2-ammonio-2-deoxy-D-glucopyranose 6-phosphate(1-) + L-glutamate  (intracellular)
   Genes: gfa1 [SPBC12C2_11]

24. L-Glutamine amidohydrolase (MNXR32746_i), EC 1.4.1.13, 1.4.7.1, 3.5.1.2, 3.5.1.38, 4.3.3.6, 6.3.5.4, 6.3.5.5
   H2O + L-glutamine zwitterion <=> NH4(+) + L-glutamate  (intracellular)
   Genes: gln1 [SPAC23H4_06]

25. Succinate-semialdehyde:NADP+ oxidoreductase (MNXR4910_i), EC 1.2.1.16, 1.2.1.79
   2 H(+) + succinate(2-) + NADPH <=> 4-oxobutanoate + H2O + NADP(+)  (intracellular)
   Genes: ssd1 [SPAC1002_12c] or ssd2 [SPAC139_05]

26. L-alanine:oxaloacetate aminotransferase (MNXR14595_i), EC 2.6.1.12
   pyruvate + L-aspartate(1-) <=> L-alanine zwitterion + oxaloacetate  (intracellular)
   Genes: alt1 [SPBC582_08]

27. L-Citrulline:L-aspartate ligase (AMP-forming) (MNXR783_i), EC 6.3.4.5
   H(+) + diphosphate(3-) + AMP + (N(omega)-L-arginino)succinate(1-) <=> L-citrulline zwitterion + ATP + L-aspartate(1-)  (intracellular)
   Genes: arg12 [SPBC428_05c]

28. 2-(Nomega-L-arginino)succinate arginine-lyase (fumarate-forming) (MNXR782_i), EC 4.3.2.1
   L-argininium(1+) + fumarate(2-) <=> (N(omega)-L-arginino)succinate(1-)  (intracellular)
   Genes: arg41 [SPBC1539_03c] or arg7 [SPBC1773_14]

Genes: ade4, ade8, ade2, ura1, arg4, arg5, asn1, SPOM_SPAC186.03, SPOM_SPAC977.12, SPOM_SPBPB21E7.09, SPOM_SPBPB8B6.05C, caa1, maa1, alt1, arg12, arg41, arg7, ssd1, ssd2, glt1, gdh2, gdh1, uga1, gln1, put2, gfa1